target_model_Cluster36_t1pks_otherks (kaist-sbml/gem): genome-scale metabolic model of an organism or community that the file does not name
File target_model_Cluster36_t1pks_otherks.xml in the GitHub repository kaist-sbml/gem.

The model has 1892 reactions, 1858 metabolites and 1687 genes. Metabolites by compartment: cytoplasm 1432, extracellular 426.

Subsystems (reactions, genes):
- Cell Envelope Biosynthesis: 228, 83
- Exchange: 205, 0
- Cofactor and Prosthetic Group Biosynthesis: 197, 185
- Glycerophospholipid Metabolism: 194, 17
- Transport, Membrane: 162, 346
- Alternate Carbon Metabolism: 97, 175
- Nucleotide Salvage Pathway: 97, 45
- Membrane Lipid Metabolism: 45, 54
- Inorganic Ion Transport and Metabolism: 44, 124
- Reactions with no subsystem: 39, 105
- Arginine and Proline Metabolism: 35, 68
- Valine, Leucine, and Isoleucine Metabolism: 31, 73
- Tyrosine, Tryptophan, and Phenylalanine Metabolism: 28, 31
- Purine and Pyrimidine Biosynthesis: 21, 24
- Glycolysis/Gluconeogenesis: 20, 39
- Metabolism of xenobiotics by cytochrome P450: 19, 8
- Threonine and Lysine Metabolism: 18, 57
- tRNA Charging: 18, 25
- Methionine Metabolism: 17, 16
- Oxidative Phosphorylation: 16, 77
- Pentose Phosphate Pathway: 14, 25
- Histidine Metabolism: 13, 18
- Unassigned: 13, 51
- Galactose metabolism: 13, 6
- Cysteine Metabolism: 11, 24
- Murein Recycling: 11, 9
- Citric Acid Cycle: 10, 23
- Murein Biosynthesis: 10, 9
- Cysteine and methionine metabolism: 9, 7
- Amino sugar and nucleotide sugar metabolism: 9, 13
- Anaplerotic Reactions: 8, 9
- Folate Metabolism: 8, 35
- Glycine and Serine Metabolism: 8, 16
- Fructose and mannose metabolism: 8, 9
- Steroid hormone biosynthesis: 8, 5
- Alanine and Aspartate Metabolism: 7, 22
- Inositol Phosphate Metabolism: 7, 14
- Pyruvate Metabolism: 7, 22
- alpha-Linolenic acid metabolism: 7, 22
- Glycolysis / Gluconeogenesis: 7, 5
- Purine metabolism: 7, 19
- Pyrimidine metabolism: 7, 21
- Propanoate Metabolism: 6, 34
- Starch and sucrose metabolism: 6, 10
- Tryptophan metabolism: 6, 14
- Sphingolipid metabolism: 6, 10
- Benzoate Metabolism: 5, 7
- Glutamate Metabolism: 5, 8
- Nitrogen Metabolism: 5, 19
- Teichoic Acid Biosynthesis: 5, 0
- Ether lipid metabolism: 5, 21
- Glycerophospholipid metabolism: 5, 17
- Tyrosine metabolism: 5, 1
- Glycerolipid metabolism: 5, 12
- Glycine, serine and threonine metabolism: 4, 5
- Porphyrin and chlorophyll metabolism: 4, 9
- Chlorocyclohexane and chlorobenzene degradation: 4, 1
- Glutathione metabolism: 4, 18
- Valine, leucine and isoleucine degradation: 4, 7
- Butanoate Metabolism: 3, 11
- Tropane, piperidine and pyridine alkaloid biosynthesis: 3, 3
- Glycosaminoglycan degradation: 3, 4
- Aminobenzoate degradation: 3, 6
- Chloroalkane and chloroalkene degradation: 3, 1
- Phenylalanine metabolism: 3, 9
- Carotenoid biosynthesis: 3, 1
- Thiamine metabolism: 3, 23
- Glyoxylate Metabolism: 2, 5
- Zeatin biosynthesis: 2, 2
- Atrazine degradation: 2, 1
- beta-Alanine metabolism: 2, 7
- Inositol phosphate metabolism: 2, 4
- Nitrotoluene degradation: 2, 2
- Biosynthesis of unsaturated fatty acids: 2, 1
- Steroid degradation: 2, 5
- Drug metabolism - other enzymes: 2, 1
- Benzoate degradation: 2, 2
- Streptomycin biosynthesis: 2, 3
- Fatty acid biosynthesis: 2, 1
- Limonene and pinene degradation: 2, 6
- Ubiquinone and other terpenoid-quinone biosynthesis: 1, 1
- Nicotinate and nicotinamide metabolism: 1, 48
- Sulfur metabolism: 1, 2
- Glycosphingolipid biosynthesis - globo series: 1, 4
- Arachidonic acid metabolism: 1, 15
- Arginine and proline metabolism: 1, 2
- Histidine metabolism: 1, 1
- Synthesis and degradation of ketone bodies: 1, 1
- Styrene degradation: 1, 2
- Linoleic acid metabolism: 1, 15
- Geraniol degradation: 1, 6
- Pyruvate metabolism: 1, 1
- Riboflavin metabolism: 1, 1
- Biosynthesis of 12-, 14- and 16-membered macrolides: 1, 16
- Ascorbate and aldarate metabolism: 1, 1
- Glycosphingolipid biosynthesis - ganglio series: 1, 1
- Fatty acid elongation: 1, 6
- Penicillin and cephalosporin biosynthesis: 1, 5
- Glyoxylate and dicarboxylate metabolism: 1, 1
- Methane metabolism: 1, 2
- Caffeine metabolism: 1, 1
- One carbon pool by folate: 1, 2
- Other types of O-glycan biosynthesis: 1, 1
- Isoquinoline alkaloid biosynthesis: 1, 1
- Drug metabolism - cytochrome P450: 1, 8

Biomass reaction S. coelicolor biomass objective function - with 75.7 GAM estimate: 0.003536 glycerol teichoic acid (n=25), unlinked, D-ala substituted + 0.003066 Nicotinamide adenine dinucleotide + 0.001616 phosphatidylethanolamine (diisoheptadecanoyl, iso-C17:0) + 0.042326 dTTP + 0.02984 two linked disacharide tetrapeptide murein units (uncrosslinked, middle of chain) + 2.7e-05 phosphatidylinositol (ditetradecanoyl, n-C14:0) + 0.1418 L-Glutamine + 0.000169 phosphatidylinositol (diisopentadecanoyl, iso-C15:0) + 0.18569 potassium + 0.60978 L-Alanine + 0.005397 Riboflavin + 0.000293 phosphatidylinositol (diante-isopentadecanoyl, ante-iso-C15:0) + 0.006388 Fe2+ + 0.18343 L-Asparagine + 0.013699 Spermidine + 0.00274 Nicotinamide adenine dinucleotide phosphate - reduced + 9.8e-05 cardiolipin (tetratetradecanoyl, n-C14:0) + 0.016297 dGTP + 0.004952 Chloride + 0.002427 Heme O + 0.000314 1,2-diisoheptadecanoyl-sn-glycerol 3-phosphate + 0.00266 Coenzyme A + 0.009842 Spermine + 0.003536 glycerol teichoic acid (n=25), unlinked, glucose substituted + 0.03275 L-Tryptophan + 0.002744 Nicotinamide adenine dinucleotide phosphate + 0.003062 Nicotinamide adenine dinucleotide - reduced + 0.003536 glycerol teichoic acid (n=25), unlinked, unsubstituted + 0.083227 UDP-N-acetyl-D-glucosamine + 0.13226 CTP + 4.2e-05 1,2-dipentadecanoyl-sn-glycerol 3-phosphate + 6.1e-05 cardiolipin (tetrapentadecanoyl, n-C15:0) + 75.8105 ATP + 0.25085 L-Glutamate + 0.000863 1,2-diisohexadecanoyl-sn-glycerol 3-phosphate + 0.011698 [2Fe-2S] iron-sulfur cluster + 0.042326 dCTP + 0.000425 1,2-diisopentadecanoyl-sn-glycerol 3-phosphate + 0.000125 phosphatidylinositol (diisoheptadecanoyl, iso-C17:0) + 0.008287 Pyridoxal 5'-phosphate + 0.12059 L-Methionine + 0.004309 10-Formyltetrahydrofolate + 0.000658 Mn2+ + 0.001682 Triacylglycerol (triisoheptadecanoyl, iso-C17:0) + 0.000676 1,2-diante-isoheptadecanoyl-sn-glycerol 3-phosphate + 0.000674 Cu2+ + 0.000778 1,2-dihexadecanoyl-sn-glycerol 3-phosphate + 0.003933 Triacylglycerol (triante-isopentadecanoyl, ante-iso-C15:0) + 0.002236 Siroheme + 0.002592 Flavin adenine dinucleotide oxidized + 0.000349 phosphatidylethanolamine (ditetradecanoyl, n-C14:0) + 0.10035 GTP + 0.0708 L-Lysine + 0.008349 Biotin + 0.00481 Thiamine diphosphate + 0.55317 Glycine + 8e-05 phosphatidylinositol (dihexadec-9enoyl, n-C16:1) + 0.13981 L-Leucine + 0.004581 5,6,7,8-Tetrahydrofolate + 71.6244 H2O + 0.001026 phosphatidylethanolamine (dihexadec-9enoyl, n-C16:1) + 0.001068 Triacylglycerol (trihexadec-9-enoyl, n-C16:1) + 0.06539 L-Tyrosine + 0.000344 phosphatidylinositol (diisohexadecanoyl, iso-C16:0) + 0.000269 phosphatidylinositol (diante-isoheptadecanoyl, ante-iso-C17:0) + 7e-06 Molybdate + 0.016297 dATP + 0.000735 1,2-diante-isopentadecanoyl-sn-glycerol 3-phosphate + 0.26691 L-Threonine + 0.003997 phosphatidylethanolamine (dihexadecanoyl, n-C16:0) + 0.000227 Triacylglycerol (tripentadecanoyl, n-C15:0) + 0.004614 Triacylglycerol (triisohexadecanoyl, iso-C16:0) + 0.000796 Triacylglycerol (triisotetradecanoyl, iso-C14:0) + 0.003472 phosphatidylethanolamine (diante-isoheptadecanoyl, ante-iso-C17:0) + 0.030136 two disacharide linked murein units, tetrapeptide corsslinked tetrapeptide (A2pm->D-ala) (middle of chain) + 0.003778 phosphatidylethanolamine (diante-isopentadecanoyl, ante-iso-C15:0) + 0.17554 UTP + 0.000324 Zinc + 0.18599 L-Aspartate + 0.022527 Putrescine + 0.004433 phosphatidylethanolamine (diisohexadecanoyl, iso-C16:0) + 0.00416 Triacylglycerol (trihexadecanoyl, n-C16:0) + 0.000364 Triacylglycerol (tritetradecanoyl, n-C14:0) + 6.8e-05 1,2-ditetradecanoyl-sn-glycerol 3-phosphate + 0.003614 Triacylglycerol (triante-isoheptadecanoyl, ante-iso-C17:0) + 0.001286 Adenosylcobalamin + 0.004431 5-Methyltetrahydrofolate + 0.000764 phosphatidylethanolamine (diisotetradecanoyl, iso-C14:0) + 0.000307 nickel + 5.9e-05 phosphatidylinositol (diisotetradecanoyl, iso-C14:0) + 0.000451 cardiolipin (isotetraheptadecanoyl, iso-C17:0) + 0.005849 [4Fe-4S] iron-sulfur cluster + 0.08069 L-Cysteine + 2.4e-05 Co2+ + 0.005085 S-Adenosyl-L-methionine + 0.000287 cardiolipin (tetrahexadec-9-enoyl, n-C16:1) + 0.004185 mycothiol (reduced) + 0.22152 L-Valine + 0.21339 L-Serine + 0.002273 Triacylglycerol (triisopentadecanoyl, iso-C15:0) + 0.00061 cardiolipin (isotetrapentadecanoyl, iso-C15:0) + 0.166453 UDPgalactose + 0.000218 phosphatidylethanolamine (dipentadecanoyl, n-C15:0) + 0.13521 L-Phenylalanine + 0.004126 Sulfate + 0.24831 L-Isoleucine + 0.00258 Menaquinol 9 + 0.019494 1,5-Diaminopentane + 0.00446 5,10-Methylenetetrahydrofolate + 0.001116 cardiolipin (tetrahexadecanoyl, n-C16:0) + 0.10195 L-Arginine + 0.001055 cardiolipin (ante-isotetrapentadecanoyl, ante-iso-C15:0) + 0.00031 phosphatidylinositol (dihexadecanoyl, n-C16:0) + 0.001282 bis-molybdopterin guanine dinucleotide + 0.002184 phosphatidylethanolamine (diisopentadecanoyl, iso-C15:0) + 0.07991 L-Histidine + 1.7e-05 phosphatidylinositol (dipentadecanoyl, n-C15:0) + 0.003306 Protoheme + 0.00097 cardiolipin (ante-isotetraheptadecanoyl, ante-iso-C17:0) + 0.001238 cardiolipin (isotetrahexadecanoyl, iso-C16:0) + 0.000149 1,2-diisotetradecanoyl-sn-glycerol 3-phosphate + 0.010787 lipoate (protein bound) + 0.002198 Undecaprenyl diphosphate + 0.0002 1,2-dihexadec-9-enoyl-sn-glycerol 3-phosphate + 0.154187 Glycogen + 0.000213 cardiolipin (isotetratetradecanoyl, iso-C14:0) + 0.087643 Trehalose + 0.00235 molybdopterin guanine dinucleotide + 0.012379 Ammonium + 0.007428 Fe3+ + 0.004952 Calcium + 0.37332 L-Proline + 0.008253 magnesium + 0.002387 Heme A => 75.7 Phosphate + 0.635847 Diphosphate + 0.24968 UDP + 75.7 ADP + 76.5855 H+